A KEGG organism pathway
Organism: Salmonella enterica subsp. enterica serovar Typhi Ty2 (Prokaryotes > Bacteria > Enterobacteria > Salmonella)
Projected from a reference pathway through KEGG orthologs, so not all of it need apply to this organism.

[Reactions]
  L-Tyrosine <=> 3-(4-Hydroxyphenyl)pyruvate. L-Tyrosine + 2-Oxoglutarate <=> 3-(4-Hydroxyphenyl)pyruvate + L-Glutamate (R00734, EC 2.6.1.1, 2.6.1.57, 2.6.1.9). Catalysed by aspartate aminotransferase: aspC (t1936); histidinol-phosphate aminotransferase: hisC (t0800); aromatic-amino-acid transaminase: tyrB (t4154).
  Prephenate => 3-(4-Hydroxyphenyl)pyruvate. Prephenate + NAD+ <=> 3-(4-Hydroxyphenyl)pyruvate + CO2 + NADH + H+ (R01728, EC 1.3.1.12). Catalysed by chorismate mutase / prephenate dehydrogenase: tyrA (t2624).

[Compounds on the reference map, across all species]
L-Tyrosine; L-Proline; Prephenate; 3-(4-Hydroxyphenyl)pyruvate; Coumermycin A1; Novobiocin; Clorobiocin; 3-Dimethylallyl-4-hydroxyphenylpyruvate; 3-Dimethylallyl-4-hydroxymandelic acid; 3-Dimethylallyl-4-hydroxybenzoate; 3-Dimethylallyl-4-hydroxybenzaldehyde; 3-Dimethylallyl-beta-hydroxy-L-tyrosyl-[pcp]; L-Tyrosyl-[pcp]; beta-Hydroxy-L-tyrosyl-[pcp]; beta-Keto-L-tyrosyl-[pcp]; 2-Hydroxy-beta-keto-L-tyrosyl-[pcp]; 3-Amino-4,7-dihydroxycoumarin; 3-Amino-4,7-dihydroxy-8-chlorocoumarin; L-Prolyl-[pcp]; Chlorobiocic acid; Novclobiocin 105; Novclobiocin 104; Novobiocic acid; Demethyldecarbamoylnovobiocin; Decarbamoylnovobiocin; 3-Methylpyrrole-2,4-dicarboxylic acid; Coumermic acid; Coumermycin D; dTDP-5-dimethyl-L-lyxose; Pyrrole-2-carbonyl-[pcp]; 8-Demethylnovobiocic acid; 5-[[(4,7-Dihydroxy-2-oxo-2H-1-benzopyran-3-yl)amino]carbonyl]-4-methyl-1H-pyrrole-3-carboxylate

Name of this pathway: Novobiocin biosynthesis - Salmonella enterica subsp. enterica serovar Typhi Ty2
KEGG pathway stt00401
Class: Metabolism > Biosynthesis of other secondary metabolites

[Related pathways]
  Arginine and proline metabolism; Phenylalanine, tyrosine and tryptophan biosynthesis; Polyketide sugar unit biosynthesis
